One subsystem of GCA_040096145.1 (dienerlab/2026_strain_course), a genome-scale metabolic model of an organism or community that the file does not name: 8 reactions and 17 genes.

1. carbonate hydro-lyase (carbon-dioxide-forming), EC 4.2.1.1
   H+ + H2CO3 ⇌ H2O + CO2  (cytosol)
   Genes: JBBMFH010000001_1_315 and (JBBMFH010000001_1_316 or JBBMFH010000001_1_321) and JBBMFH010000001_1_325

2. 3-oxopropanoate:NADP+ oxidoreductase (CoA-malonylating), EC 1.2.1.18
   NADP + CoA + 3-Oxopropanoate ⇌ H+ + NADPH + Malonyl-CoA  (cytosol)
   Genes: JBBMFH010000017_1_39 or JBBMFH010000035_1_39

3. 3-Hydroxypropionyl-CoA hydro-lyase, EC 4.2.1.17
   3-Hydroxypropanoyl-CoA ⇌ H2O + Acrylyl-CoA  (cytosol)
   Genes: JBBMFH010000001_1_377 or JBBMFH010000024_1_5 or JBBMFH010000047_1_10 or JBBMFH010000047_1_11

4. propanoyl-CoA:NADP+ 2-oxidoreductase, EC 1.3.1.84
   NADPH + Acrylyl-CoA → NADP + Propionyl-CoA  (cytosol)
   Genes: JBBMFH010000007_1_145 or JBBMFH010000062_1_1

5. Acetyl-CoA carbon-dioxide ligase, EC 2.1.3.15
   Acetyl-CoA + carboxybiotin → Malonyl-CoA + BIOT  (cytosol)
   Genes: JBBMFH010000001_1_360 and JBBMFH010000023_1_57

6. 3-hydroxypropionate:NADP+ oxidoreductase, EC 1.1.1.298
   H+ + NADPH + 3-Oxopropanoate → NADP + Hydracrylic acid  (cytosol)
   Genes: JBBMFH010000002_1_82 or JBBMFH010000035_1_16

7. biotin-carboxyl-carrier-protein:carbon-dioxide ligase (ADP-forming), EC 6.3.4.14
   ATP + H2CO3 + Holo-[carboxylase] → Phosphate + H+ + ADP + Carboxybiotin-carboxyl-carrier protein  (cytosol)
   Genes: JBBMFH010000007_1_150

8. Acetyl-CoA:carbon-dioxide ligase (ADP-forming), EC 2.1.3.15
   Acetyl-CoA + Carboxybiotin-carboxyl-carrier protein → Malonyl-CoA + Holo-[carboxylase]  (cytosol)
   Genes: JBBMFH010000001_1_360 and JBBMFH010000023_1_57

Subsystem: 3-hydroxypropanoate cycle